One subsystem of E. coli wt5h (JBEI/jqmm), a genome-scale metabolic model of Escherichia coli str. K-12 substr. MG1655: 7 reactions and 8 genes.

1. Isocitrate lyase, EC 4.1.3.1
   Isocitrate → Glyoxylate + Succinate  (cytosol)
   Genes: aceA

2. Malate synthase, EC 2.3.3.9
   Acetyl CoA + Glyoxylate + H2O → Coenzyme A + H + L Malate  (cytosol)
   Genes: aceB or glcB

3. Malic enzyme (NAD), EC 1.1.1.38, 1.1.1.39
   L Malate + Nicotinamide adenine dinucleotide → CO2 + Nicotinamide adenine dinucleotide reduced + Pyruvate  (cytosol)
   Genes: maeA

4. Malic enzyme (NADP), EC 1.1.1.40
   L Malate + Nicotinamide adenine dinucleotide phosphate → CO2 + Nicotinamide adenine dinucleotide phosphate reduced + Pyruvate  (cytosol)
   Genes: maeB

5. Inorganic diphosphatase, EC 3.6.1.1
   H2O + Diphosphate → H + 2 Phosphate  (cytosol)
   Genes: ppa

6. Phosphoenolpyruvate carboxylase, EC 4.1.1.31
   CO2 + H2O + Phosphoenolpyruvate → H + Oxaloacetate + Phosphate  (cytosol)
   Genes: ppc

7. Phosphoenolpyruvate carboxykinase, EC 4.1.1.49
   ATP + Oxaloacetate → ADP + CO2 + Phosphoenolpyruvate  (cytosol)
   Genes: pck

Genes: aceA, aceB, glcB, maeA, maeB, ppa, ppc, pck

Subsystem: Anaplerotic reactions